Phenylalanine, tyrosine and tryptophan biosynthesis in Streptomyces coelicolor A3(2)
Subsystem of Streptomyces coelicolor A3(2) (ModelSEED/ProjectNotebooks), a genome-scale metabolic model of Streptomyces coelicolor A3(2). It holds 19 reactions and 25 genes.
The model file names no subsystems; reactions are grouped by the subsystem or pathway that their identifiers have in BiGG, VMH, KEGG or MetaCyc, so a group may be only a fragment of its pathway.

reaction | equation | compartment | EC | gene rule | PMID
rxn00526: L-arogenate:NAD+ oxidoreductase | NADP + Pretyrosine → L-Tyrosine + CO2 + NADPH | cytosol | 1.3.1.78, 1.3.1.79 | peg_1728 | -
rxn00525: L-arogenate:NAD+ oxidoreductase | Pretyrosine + NAD → L-Tyrosine + CO2 + NADH | cytosol | 1.3.1.43, 1.3.1.79 | peg_1728 | -
rxn01270: L-Aspartate:2-oxoglutarate aminotransferase | Oxaloacetate + Pretyrosine ⇌ Prephenate + L-Aspartate | cytosol | 2.6.1.57, 2.6.1.78 | peg_3901 | -
rxn01000: Prephenate hydro-lyase (decarboxylating) | Prephenate + H+ → CO2 + H2O + Phenylpyruvate | cytosol | 4.2.1.51, 4.2.1.91 | peg_3919 | -
rxn01740: Shikimate:NADP+ 5-oxidoreductase | NADP + Shikimate ⇌ H+ + 3-Dehydroshikimate + NADPH | cytosol | 1.1.1.25, 1.1.1.282 | peg_1465 | -
rxn01739: ATP:shikimate 3-phosphotransferase | Shikimate + ATP ⇌ 3-phosphoshikimate + ADP | cytosol | 2.7.1.71 | peg_1462 | -
rxn02476: Phosphoenolpyruvate:3-phosphoshikimate | 3-phosphoshikimate + Phosphoenolpyruvate ⇌ 5-O--1-Carboxyvinyl-3-phosphoshikimate + H+ + Phosphate | cytosol | 2.5.1.19 | peg_6756 or peg_5167 | -
rxn01255: 5-O-(1-Carboxyvinyl)-3-phosphoshikimate phosphate-lyase | 5-O--1-Carboxyvinyl-3-phosphoshikimate → H+ + Chorismate + Phosphate | cytosol | 4.2.3.5 | peg_1463 | -
rxn00726: Chorismate pyruvate-lyase (amino-accepting) | NH3 + Chorismate → H2O + H+ + Pyruvate + Anthranilate | cytosol | 4.1.3.27 | peg_2009 or peg_3173 or peg_3174 | -
rxn00791: N-(5-Phospho-D-ribosyl)anthranilate:pyrophosphate | PRPP + Anthranilate → PPi + N-5-phosphoribosyl-anthranilate | cytosol | 2.4.2.18 | peg_2113 or peg_3172 | -
rxn02508: N-(5-Phospho-beta-D-ribosyl)anthranilate ketol-isomerase | N-5-phosphoribosyl-anthranilate ⇌ 1-(2-carboxyphenylamino)-1-deoxyribulose 5-phosphate | cytosol | 5.3.1.24 | GAP | -
rxn02507: 1-(2-Carboxyphenylamino)-1-deoxy-D-ribulose-5-phosphate | H+ + 1-(2-carboxyphenylamino)-1-deoxyribulose 5-phosphate → CO2 + H2O + Indoleglycerol phosphate | cytosol | 4.1.1.48 | peg_2005 or peg_3171 | -
rxn01682: (1S,2R)-1-C-(indol-3-yl)glycerol 3-phosphate | Indoleglycerol phosphate ⇌ indol + Glyceraldehyde3-phosphate | cytosol | 4.1.2.8, 4.2.1.20 | peg_2003 and peg_2002 | -
rxn00474: L-Serine hydro-lyase (adding indoleglycerol-phosphate) | indol + L-Serine ⇌ H2O + L-Tryptophan | cytosol | 4.2.1.122, 4.2.1.20 | peg_2003 and peg_2002 | -
rxn00727: Chorismate pyruvate-lyase (amino-accepting) | L-Glutamine + Chorismate → L-Glutamate + H+ + Pyruvate + Anthranilate | cytosol | 4.1.3.27 | peg_2009 or peg_3173 or peg_3174 | -
rxn01256: Chorismate pyruvatemutase | Chorismate → Prephenate | cytosol | 5.4.99.5 | peg_1729 or peg_4739 or peg_1985 | -
rxn01332: Phosphoenolpyruvate:D-erythrose-4-phosphate | H2O + D-Erythrose4-phosphate + Phosphoenolpyruvate → H+ + Phosphate + DAHP | cytosol | 2.5.1.54, 4.1.2.15 | peg_2081 or peg_4739 or peg_1985 or peg_3170 | -
rxn02212: 2-Dehydro-3-deoxy-D-arabino-heptonate 7-phosphate phosphate-lyase | DAHP → H+ + Phosphate + 5-Dehydroquinate | cytosol | 4.2.3.4 | peg_1461 | -
rxn02213: 3-Dehydroquinate hydro-lyase | 5-Dehydroquinate → H2O + 3-Dehydroshikimate | cytosol | 4.2.1.10 | peg_1928 | -